AGORA2 Escherichia coli DEC10B: Tryptophan metabolism
Organism: Escherichia coli DEC10B
18 reactions and 24 genes.

1. 5-Hydroxy-L-Tryptophan Decarboxy-Lyase, EC 4.1.1.28
   5-hydroxy-L-tryptophan + H+ => CO2 + Serotonin  (cytosol)
   Genes: BE88_RS04235 or WP_001005579.1
   MetaNetX MNXR95078

2. 5-Hydroxykynurenamine Decarboxy-Lyase, EC 4.1.1.28
   5-hydroxykynurenine + H+ => 5-Hydroxykynurenamine + CO2  (cytosol)
   Genes: BE88_RS04235 or WP_001005579.1
   MetaNetX MNXR279

3. Acetyl Coenzyme A C-Acetyltransferase, EC 2.3.1.9
   2 Acetyl-CoA <=> Acetoacetyl-CoA + CoA  (cytosol)
   Genes: (BE88_RS25105 or BE88_RS17975) or (BE88_RS25105 or BE88_RS21140 or BE88_RS17975)
   Rhea 21039; KEGG R00238; MetaNetX MNXR95194

4. anthranilate synthase, EC 4.1.3.27
   chorismate + L-glutamine => anthranilate + L-glutamate + H+ + Pyruvate  (cytosol)
   Genes: 868181.3.2252_2_5.peg or 868181.3.2253_1.peg
   MetaNetX MNXR32743

5. anthranilate phosphoribosyltransferase, EC 2.4.2.18
   anthranilate + 5-Phospho-alpha-D-ribose 1-diphosphate => Diphosphate + N-(5-Phospho-D-ribosyl)anthranilate  (cytosol)
   Genes: 868181.3.2252_2_5.peg
   MetaNetX MNXR68365

6. phosphoribosylanthranilate isomerase, EC 5.3.1.24
   N-(5-Phospho-D-ribosyl)anthranilate <=> 1-(2-Carboxyphenylamino)-1-deoxy-D-ribulose 5-phosphate  (cytosol)
   Genes: 868181.3.2251_9_6.peg
   MetaNetX MNXR4422

7. indole-3-glycerol-phosphate synthase, EC 4.1.1.48
   1-(2-Carboxyphenylamino)-1-deoxy-D-ribulose 5-phosphate + H+ => C-(3-Indolyl)-glycerol 3-phosphate + CO2 + H2O  (cytosol)
   Genes: 868181.3.2251_9_6.peg
   MetaNetX MNXR3091

8. tryptophan synthase (indoleglycerol phosphate), EC 4.2.1.20
   C-(3-Indolyl)-glycerol 3-phosphate + L-serine => Glyceraldehyde 3-phosphate + H2O + L-tryptophan  (cytosol)
   Genes: 868181.3.2249_10.peg or 868181.3.2250_11.peg
   MetaNetX MNXR7565

9. (1S,2R)-1-C-(indol-3-yl)glycerol 3-phosphate, EC 4.2.1.20
   C-(3-Indolyl)-glycerol 3-phosphate <=> Glyceraldehyde 3-phosphate + Indole  (cytosol)
   Genes: (BE88_RS11080 and BE88_RS11075) or BE88_RS03510
   MetaNetX MNXR9546

10. tryptophan synthase (indole), EC 4.2.1.122, 4.2.1.20
   Indole + L-serine => H2O + L-tryptophan  (cytosol)
   Genes: (BE88_RS11080 and BE88_RS11075) or BE88_RS03510

11. L-Tryptophan Decarboxy-Lyase, EC 4.1.1.28
   H+ + L-tryptophan => CO2 + Tryptamine  (cytosol)
   Genes: WP_001005579.1 or BE88_RS04235
   Rhea 30342; KEGG R00685; MetaNetX MNXR101250

12. Tryptophan 2-monooxygenase, EC 1.13.12.3
   O2 + L-tryptophan => CO2 + H2O + Indole-3-acetamide  (cytosol)
   MetaNetX MNXR7538

13. Tryptophanase (L-tryptophan) irreversible
   H2O + L-tryptophan => Indole + Ammonium + Pyruvate  (cytosol)

14. anthranilate synthase 2, EC 4.1.3.27
   chorismate + Ammonium => anthranilate + H2O + H+ + Pyruvate  (cytosol)
   Genes: (BE88_RS11090 and BE88_RS11095) or (WP_000052197.1 or BE88_RS03300)
   MetaNetX MNXR81688

15. 5-(2-Formylethyl)-4,6-dihydroxypicolinate: NADP+ Oxidoreductase
   5-(beta-Formylethyl)-4,6-dihydroxypicolinate + H2O + NADP+ <=> 5-(beta-Carboxyethyl)-4,6-dihydroxypicolinate + 2 H+ + NADPH  (cytosol)
   Genes: BE88_RS24165 or WP_001289165.1 or WP_000799956.1

16. 5-(2-Formylethyl)-4,6-dihydroxypicolinate: NAD+ Oxidoreductase
   5-(beta-Formylethyl)-4,6-dihydroxypicolinate + H2O + NAD+ <=> 5-(beta-Carboxyethyl)-4,6-dihydroxypicolinate + 2 H+ + NADH  (cytosol)
   Genes: WP_000799956.1 or WP_001289165.1 or BE88_RS24165

17. Catalase, EC 1.11.1.6
   2 3-hydroxyanthranilate + 4 O2 => Cinnavalininate + 2 Hydrogen peroxide + 4 H+ + 2 superoxide  (cytosol)
   Genes: BE88_RS13690 or BE88_RS24425 or BE88_RS06095
   KEGG R02670

18. Picolinic Acid Decarboxylase, EC 4.1.1.45
   cis,cis-2-amino-3-(3-oxoprop-1-enyl)but-2-enedioate + H+ => 2-aminomuconate 6-semialdehyde(1-) + CO2  (cytosol)
   Genes: WP_001265681.1
   Rhea 16560; KEGG R04323; MetaNetX MNXR102410